One subsystem of Path2Models BMID000000142389, a genome-scale metabolic model of Arthrospira platensis (strain NIES-39 / IAM M-135): 24 reactions and 9 genes.
The model assigns no subsystems; reactions are grouped by the KEGG pathway of their KEGG reaction, so a group may be only a fragment of its pathway. Arrows are two-way because the pipeline did not curate directions.

reaction | equation | compartment | EC | gene rule | PMID
R07858 | Isorenieratene <-> beta-Isorenieratene | intracellular | - | NIES39_D01920 | -
R07857 | all-trans-beta-carotene <-> beta-Isorenieratene | intracellular | - | NIES39_D01920 | -
R07554 | (2'S)-Deoxymyxol 2'-(2,4-di-O-methyl-alpha-L-fucoside) <-> myxol-2'-dimethyl-fucoside | intracellular | 1.14.13.- | NIES39_R00430 | -
R07556 | (2'S)-Deoxymyxol 2'-alpha-L-fucoside <-> myxol-2' fucoside | intracellular | 1.14.13.- | NIES39_R00430 | -
carotenoid beta-end group lyase (decyclizing) | lycopene <-> gamma-carotene | intracellular | 5.5.1.19 | NIES39_A06350 or NIES39_K00660 | -
R07541 | gamma-carotene <-> Chlorobactene | intracellular | - | NIES39_D01920 | -
carotenoid beta-end group lyase (decyclizing) | all-trans-beta-carotene <-> gamma-carotene | intracellular | 5.5.1.19 | NIES39_A06350 or NIES39_K00660 | -
Geranylgeranyl-diphosphate:geranylgeranyl-diphosphate geranylgeranyltransferase | 2 Geranylgeranyl diphosphate <-> diphosphate(3-) + (1R,2R,3R)-prephytoene diphosphate | intracellular | 2.5.1.32, 2.5.1.99 | NIES39_C00950 | -
prephytoene diphosphate:geranylgeranyl-diphosphate geranylgeranyltransferase | diphosphate(3-) + 15-cis-phytoene <-> (1R,2R,3R)-prephytoene diphosphate | intracellular | 2.5.1.32 | NIES39_C00950 | -
prephytoene diphosphate:geranylgeranyl-diphosphate geranylgeranyltransferase | diphosphate(3-) + all-trans-phytoene <-> (1R,2R,3R)-prephytoene diphosphate | intracellular | 2.5.1.32, 2.5.1.99 | NIES39_C00950 | -
9,9'-dicis-zeta-carotene:quinone oxidoreductase | a quinone + 9,9'-di-cis-zeta-carotene <-> a quinol + 7,9,9'-tri-cis-neurosporene | intracellular | 1.3.5.6 | NIES39_B00980 | -
7,9,9'-tricis-neurosporene:quinone oxidoreductase | a quinone + 7,9,9'-tri-cis-neurosporene <-> 7,7',9,9'-tetra-cis-lycopene + a quinol | intracellular | 1.3.5.6 | NIES39_B00980 | -
7,9,7',9'-tetracis-lycopene cis-trans-isomerase | lycopene <-> 7,7',9,9'-tetra-cis-lycopene | intracellular | 5.2.1.13 | NIES39_C05040 | -
beta-cryptoxanthin,NADH:oxygen 3'-oxidoreductase | H2O + zeaxanthin + NAD(+) <-> H(+) + NADH(2-) + beta-cryptoxanthin + dioxygen | intracellular | 1.14.13.129 | NIES39_R00430 | -
beta-carotene,NADH:oxygen 3-oxidoreductase | beta-cryptoxanthin + H2O + NAD(+) <-> H(+) + NADH(2-) + dioxygen + all-trans-beta-carotene | intracellular | 1.14.13.129 | NIES39_R00430 | -
echinenone,NADH:oxygen 3'-oxidoreductase | H2O + 3'-hydroxyechinenone + NAD(+) <-> H(+) + NADH(2-) + echinenone + dioxygen | intracellular | 1.14.13.129 | NIES39_R00430 | -
alpha-carotene,NADH:oxygen 3-oxidoreductase | H2O + NAD(+) + zeinoxanthin <-> H(+) + NADH(2-) + alpha-carotene + dioxygen | intracellular | 1.14.13.129 | NIES39_R00430 | -
Neurosporene, hydrogen-donor:oxygen oxidoreductase | 2 H2O + lycopene + an oxidized electron acceptor <-> AH2 + dioxygen + neurosporene | intracellular | 1.3.5.6, 1.3.99.26, 1.3.99.30, 1.3.99.31 | NIES39_B00980 or NIES39_L03850 | -
zeta-Carotene, hydrogen-donor:oxygen oxidoreductase | 2 H2O + an oxidized electron acceptor + neurosporene <-> all-trans-zeta-carotene + AH2 + dioxygen | intracellular | 1.3.5.6, 1.3.99.26, 1.3.99.28, 1.3.99.30, 1.3.99.31 | NIES39_B00980 or NIES39_L03850 | -
15-cis-phytoene:acceptor oxidoreductase | all-trans-zeta-carotene + AH2 <-> all-trans-phytofluene + an oxidized electron acceptor | intracellular | 1.3.5.5, 1.3.99.-, 1.3.99.28, 1.3.99.29, 1.3.99.30, 1.3.99.31 | NIES39_C00940 or NIES39_L03850 | -
15-cis-phytoene:plastoquinone oxidoreductase | all-trans-phytofluene + AH2 <-> all-trans-phytoene + an oxidized electron acceptor | intracellular | 1.3.5.5 | NIES39_C00940 | -
15-cis-phytoene:acceptor oxidoreductase | 15-cis-phytoene + an oxidized electron acceptor <-> all-trans-phytofluene + AH2 | intracellular | 1.3.99.-, 1.3.99.28, 1.3.99.29, 1.3.99.30, 1.3.99.31 | NIES39_L03850 | -
15-cis-phytoene:plastoquinone oxidoreductase | 15-cis-phytoene + Plastoquinone <-> 15,9'-di-cis-phytofluene + Plastoquinol | intracellular | 1.3.5.5 | NIES39_C00940 | -
15,9'-dicis-phytofluene:plastoquinone oxidoreductase | 9,9',15-tri-cis-zeta-carotene + Plastoquinol <-> 15,9'-di-cis-phytofluene + Plastoquinone | intracellular | 1.3.5.5 | NIES39_C00940 | -

Subsystem: Carotenoid biosynthesis